# Lysosome - Paenibacillus sp. FSL R5-0912
KEGG pathway paeq04142
Organism: Paenibacillus sp. FSL R5-0912 (Prokaryotes > Bacteria > Bacilli > Paenibacillus)
Projected from a reference pathway through KEGG orthologs, so not all of it need apply to this organism.
Class: Cellular Processes > Transport and catabolism

[Genes]
- R50912_02405: glucosylceramidase [K01201; EC 3.2.1.45]
- R50912_13695: glucosylceramidase [K01201; EC 3.2.1.45]
- R50912_23560: glycosyl hydrolase [K01201; EC 3.2.1.45]
- R50912_13655: alpha-L-fucosidase [K01206; EC 3.2.1.51]
- R50912_23990: hypothetical protein [K12373; EC 3.2.1.52]
- R50912_04450: beta-galactosidase [K01192; EC 3.2.1.25]
- R50912_27795: hyaluronidase [K01197; EC 3.2.1.35]
